One subsystem of AGORA2 Citrobacter sp KTE30, a genome-scale metabolic model of Citrobacter sp KTE30, version 2.01: 10 reactions and 3 genes.

1. Dihydrouracil Dehydrogenase (NADP) (5,6-dihydro-fluorouracil)
   5,6-Dihydro-5-fluorouracil + NADP+ ⇌ 5-Fluorouracil + H+ + NADPH  (cytosol)
   Genes: 1169319.3.2790_36.peg

2. 5-aminosalicylic acid acetylation
   5-Aminosalicylic Acid (Mesalamine) + Acetyl-CoA → N-Acetyl-5-Aminosalicylic Acid + CoA  (cytosol)
   Genes: 1169319.3.2041_48.peg

3. Glycerone Phosphate Phosphohydrolase (Fostamatinib), periplasmatic
   O2 [periplasm] + R788 (Fostamatinib) [periplasm] → CO2 [periplasm] + H+ [cytosol] + phosphate [cytosol] + R406 [periplasm]

4. Chloramphenicol Microbiota nitroreduction, periplasmatic
   Chloramphenicol [periplasm] + H+ [cytosol] + NADPH [cytosol] ⇌ H2O [cytosol] + NADP+ [cytosol] + Nitrosochloramphenicol [periplasm]

5. Clonazepam Microbiota nitroreduction, periplasmatic
   Clonazepam [periplasm] + 3 H+ [cytosol] + 3 NADPH [cytosol] ⇌ 7-Aminoclonazepam [periplasm] + 2 H2O [cytosol] + 3 NADP+ [cytosol]

6. Cytosine Deaminase (5-Fluorocytosine)
   5-Fluorocytosine + H2O + H+ → 5-Fluorouracil + Ammonium  (cytosol)
   Genes: 1169319.3.3878.peg

7. H+/K+ Gastric/Non-Gastric P-ATPase And ABC ATPase, periplasmatic, EC 3.6.3.10, 3.6.3.12
   ATP [cytosol] + H2O [cytosol] + potassium [periplasm] → ADP [cytosol] + H+ [periplasm] + potassium [cytosol] + phosphate [cytosol]

8. 5-aminosalicylic acid acetylation
   Acetyl-CoA + Isoniazid ⇌ N-Acetylisoniazid + CoA  (cytosol)
   Genes: 1169319.3.2041_48.peg

9. Nitrazepam Microbiota nitroreduction, periplasmatic
   3 H+ [periplasm] + 3 NADPH [cytosol] + Nitrazepam, Benzalin, Neozepam [periplasm] ⇌ 7-Amino Nitrozepam [periplasm] + 2 H2O [periplasm] + 3 NADP+ [cytosol]

10. NAD(P) transhydrogenase, periplasmatic, EC 1.6.1.1
   2 H+ [periplasm] + NADH [cytosol] + NADP+ [cytosol] → 2 H+ [cytosol] + NAD+ [cytosol] + NADPH [cytosol]

Genes: 1169319.3.2790_36.peg, 1169319.3.2041_48.peg, 1169319.3.3878.peg

Subsystem: Drug metabolism